Metabolic pathways - Pseudoalteromonas aliena (part 5 of 7)
KEGG pathway paln01100
Organism: Pseudoalteromonas aliena (Prokaryotes > Bacteria > other Gammaproteobacteria > Pseudoalteromonas)
Derived from the reference map by orthology, which does not show that the pathway is active here.
Only part of this genome's gene assignments is listed here.

Further reactions:
* L-Methionine <=> S-Adenosyl-L-methionine. Orthophosphate + Diphosphate + S-Adenosyl-L-methionine <=> ATP + L-Methionine + H2O (R00177, EC 2.5.1.6). Catalysed by S-adenosylmethionine synthetase: B0W48_11815.
* 5'-Methylthioadenosine <=> 5-Methylthio-D-ribose. 5'-Methylthioadenosine + H2O <=> Adenine + 5-Methylthio-D-ribose (R01401, EC 3.2.2.9). Catalysed by adenosylhomocysteine nucleosidase: B0W48_11310.
* 5'-Methylthioadenosine <=> S-Methyl-5-thio-D-ribose 1-phosphate. 5'-Methylthioadenosine + Orthophosphate <=> Adenine + S-Methyl-5-thio-D-ribose 1-phosphate (R01402, EC 2.4.2.28). Catalysed by purine-nucleoside/S-methyl-5'-thioadenosine phosphorylase / adenosine deaminase: B0W48_12870.
* trans-Anhydromevalonate 5-phosphate <=> Isopentenyl phosphate. trans-Anhydromevalonate 5-phosphate <=> Isopentenyl phosphate + CO2 (R12895, EC 4.1.1.126). Catalysed by flavin prenyltransferase: B0W48_11760.
* Phosphoenolpyruvate <=> Pyruvate. ATP + Pyruvate <=> ADP + Phosphoenolpyruvate (R00200, EC 2.7.1.40). Catalysed by pyruvate kinase: B0W48_17585.
* 5-Oxopentanoate <=> Glutarate. 5-Oxopentanoate + NAD+ + H2O <=> Glutarate + NADH + H+ (R02401, EC 1.2.1.20). Catalysed by succinate-semialdehyde dehydrogenase / glutarate-semialdehyde dehydrogenase: B0W48_05075, gabD (B0W48_06225).
* 1,4-Dihydroxy-2-naphthoyl-CoA <=> 1,4-Dihydroxy-2-naphthoate. 1,4-Dihydroxy-2-naphthoyl-CoA + H2O <=> 1,4-Dihydroxy-2-naphthoate + CoA (R07262, EC 3.1.2.28). Catalysed by 1,4-dihydroxy-2-naphthoyl-CoA hydrolase: B0W48_07285.
* L-Lysine <=> D-Lysine (R00460, EC 5.1.1.10). Catalysed by amino-acid racemase: B0W48_16460.
* 2-Phosphoglycolate <=> Glycolate. 2-Phosphoglycolate + H2O <=> Glycolate + Orthophosphate (R01334, EC 3.1.3.18). Catalysed by phosphoglycolate phosphatase: B0W48_06400, B0W48_18720.
* Hydroxypyruvate <=> D-Glycerate. D-Glycerate + NADP+ <=> Hydroxypyruvate + NADPH + H+ (R01392, EC 1.1.1.79, 1.1.1.81). Catalysed by glyoxylate/hydroxypyruvate reductase: B0W48_13260.
* D-Glycerate <=> 3-Phospho-D-glycerate. ATP + D-Glycerate <=> ADP + 3-Phospho-D-glycerate (R01514, EC 2.7.1.31). Catalysed by D-glycerate 3-kinase: B0W48_00600.
* Uridine <=> alpha-D-Ribose 1-phosphate. Uridine + Orthophosphate <=> Uracil + alpha-D-Ribose 1-phosphate (R01876, EC 2.4.2.2, 2.4.2.3). Catalysed by uridine phosphorylase: B0W48_00275; purine/pyrimidine-nucleoside phosphorylase: B0W48_11835.
* D-Ribulose 1-phosphate <=> Glycerone phosphate. D-Ribulose 1-phosphate <=> Glycerone phosphate + Glycolaldehyde (R12696, EC 4.1.2.17). Catalysed by L-fuculose-phosphate aldolase: B0W48_13765.
* Demethylmenaquinol <=> Menaquinol. Demethylmenaquinol + S-Adenosyl-L-methionine <=> Menaquinol + S-Adenosyl-L-homocysteine (R09736, EC 2.1.1.163). Catalysed by demethylmenaquinone methyltransferase / 2-methoxy-6-polyprenyl-1,4-benzoquinol methylase: B0W48_07610.
* UDP-glucose <=> UDP-glucuronate. UDP-glucose + H2O + 2 NAD+ <=> UDP-glucuronate + 2 NADH + 2 H+ (R00286, EC 1.1.1.22). Catalysed by UDPglucose 6-dehydrogenase: B0W48_06020.
* Cob(II)yrinate a,c diamide <=> Adenosyl cobyrinate a,c diamide. 2 ATP + 2 Cob(II)yrinate a,c diamide + [Reduced NADPH---hemoprotein reductase] <=> 2 Triphosphate + 2 Adenosyl cobyrinate a,c diamide + [Oxidized NADPH---hemoprotein reductase] (R12184, EC 2.5.1.17). Catalysed by cob(I)alamin adenosyltransferase: B0W48_11025.
* Adenosyl cobyrinate a,c diamide <=> Adenosyl cobyrinate hexaamide. Adenosyl cobyrinate a,c diamide + 4 L-Glutamine + 4 ATP + 4 H2O <=> Adenosyl cobyrinate hexaamide + 4 L-Glutamate + 4 Orthophosphate + 4 ADP (R05225, EC 6.3.5.10). Catalysed by adenosylcobyric acid synthase: B0W48_11020.
* Adenosyl cobyrinate hexaamide <=> Adenosyl cobinamide. ATP + Adenosyl cobyrinate hexaamide + (R)-1-Aminopropan-2-ol <=> ADP + Orthophosphate + Adenosyl cobinamide (R07302, EC 6.3.1.10). Catalysed by adenosylcobinamide-phosphate synthase: B0W48_11305.
* Adenosyl cobyrinate hexaamide <=> Adenosyl cobinamide phosphate. Adenosyl cobyrinate hexaamide + D-1-Aminopropan-2-ol O-phosphate + ATP <=> Adenosyl cobinamide phosphate + ADP + Orthophosphate (R06529, EC 6.3.1.10). Catalysed by adenosylcobinamide-phosphate synthase: B0W48_11305.
* 5-Carboxy-2-pentenoyl-CoA <=> (3S)-3-Hydroxyadipyl-CoA. 5-Carboxy-2-pentenoyl-CoA + H2O <=> (3S)-3-Hydroxyadipyl-CoA (R06942, EC 4.2.1.17). Catalysed by 3-hydroxyacyl-CoA dehydrogenase / enoyl-CoA hydratase / 3-hydroxybutyryl-CoA epimerase: B0W48_19765; 3-hydroxyacyl-CoA dehydrogenase / enoyl-CoA hydratase / 3-hydroxybutyryl-CoA epimerase / enoyl-CoA isomerase: B0W48_08240.
* (3S)-3-Hydroxyadipyl-CoA <=> 3-Oxoadipyl-CoA. (3S)-3-Hydroxyadipyl-CoA + NAD+ <=> 3-Oxoadipyl-CoA + NADH + H+ (R06941, EC 1.1.1.35). Catalysed by 3-hydroxyacyl-CoA dehydrogenase / enoyl-CoA hydratase / 3-hydroxybutyryl-CoA epimerase: B0W48_19765; 3-hydroxyacyl-CoA dehydrogenase / enoyl-CoA hydratase / 3-hydroxybutyryl-CoA epimerase / enoyl-CoA isomerase: B0W48_08240.
* 3-Oxoadipyl-CoA <=> Succinyl-CoA. Succinyl-CoA + Acetyl-CoA <=> CoA + 3-Oxoadipyl-CoA (R00829, EC 2.3.1.16). Catalysed by acetyl-CoA acyltransferase: B0W48_08245, B0W48_19770.
* Coproporphyrin III <=> Fe-coproporphyrin III. Fe-coproporphyrin III + 2 H+ <=> Coproporphyrin III + Fe2+ (R11329, EC 4.99.1.9). Catalysed by protoporphyrin/coproporphyrin ferrochelatase: B0W48_02325.
* 3-Hydroxy-L-kynurenine <=> 3-Hydroxyanthranilate. 3-Hydroxy-L-kynurenine + H2O <=> 3-Hydroxyanthranilate + L-Alanine (R02668, EC 3.7.1.3). Catalysed by kynureninase: B0W48_08520.
* Oxaloacetate <=> L-Aspartate. L-Aspartate + 2-Oxoglutarate <=> Oxaloacetate + L-Glutamate (R00355, EC 2.6.1.1). Catalysed by aspartate aminotransferase: B0W48_19820.
* Pyruvate <=> L-Alanine. L-Alanine + 2-Oxoglutarate <=> Pyruvate + L-Glutamate (R00258, EC 2.6.1.2). Catalysed by alanine-synthesizing transaminase: B0W48_17660.
* N-Acetyl-L-citrulline <=> L-Citrulline. N-Acetyl-L-citrulline + H2O <=> Acetate + L-Citrulline (R09107, EC 3.5.1.16). Catalysed by acetylornithine deacetylase: B0W48_04140.
* Indoleglycerol phosphate <=> Indole. Indoleglycerol phosphate <=> Indole + D-Glyceraldehyde 3-phosphate (R02340, EC 4.2.1.20). Catalysed by tryptophan synthase alpha chain: B0W48_17820; tryptophan synthase beta chain: B0W48_17815.
* Acetate <=> Acetyl-CoA. ATP + Acetate + CoA <=> AMP + Diphosphate + Acetyl-CoA (R00235, EC 6.2.1.1). Catalysed by acetyl-CoA synthetase: B0W48_11965.
* Thiamin monophosphate <=> Thiamine. Thiamin monophosphate + H2O <=> Thiamine + Orthophosphate (R02135, EC 3.1.3.1, 3.1.3.100). Catalysed by alkaline phosphatase: B0W48_01290, B0W48_07860, B0W48_07865; ribosome biogenesis GTPase / thiamine phosphate phosphatase: B0W48_05765.
* UDP-N-acetyl-alpha-D-glucosamine <=> UDP-2-acetamido-2,6-dideoxy-beta-L-arabino-hexos-4-ulose. UDP-N-acetyl-alpha-D-glucosamine <=> UDP-2-acetamido-2,6-dideoxy-beta-L-arabino-hexos-4-ulose + H2O (R09697, EC 4.2.1.115). Catalysed by UDP-N-acetylglucosamine 4,6-dehydratase: B0W48_12470.
* Starch <=> Maltodextrin. Starch + n H2O <=> (n+1) Maltodextrin (R11261, EC 3.2.1.68). Catalysed by isoamylase: B0W48_00910.
* L-Threonine <=> 2-Oxobutanoate. L-Threonine <=> 2-Oxobutanoate + Ammonia (R00996, EC 4.3.1.19). Catalysed by threonine dehydratase: B0W48_06655.
* (Gal)1 (GlcNAc)2 (S)1 <=> (Gal)1 (GlcNAc)1 (S)1. G13074 + H2O <=> G01391 + N-Acetyl-D-glucosamine (R07809, EC 3.2.1.52). Catalysed by hexosaminidase: B0W48_02365.
* (Gal)1 (GlcNAc)2 (S)2 <=> (Gal)1 (GlcNAc)1 (S)1. G13073 + H2O <=> G01391 + N-Acetyl-D-glucosamine 6-sulfate (R07810, EC 3.2.1.52). Catalysed by hexosaminidase: B0W48_02365.
* S-Adenosyl-L-homocysteine <=> S-Ribosyl-L-homocysteine. S-Adenosyl-L-homocysteine + H2O <=> S-Ribosyl-L-homocysteine + Adenine (R00194, EC 3.2.2.9). Catalysed by adenosylhomocysteine nucleosidase: B0W48_11310.
* L-Tryptophan <=> 7-Chloro-L-tryptophan. L-Tryptophan + FADH2 + Cl- + Oxygen + H+ <=> 7-Chloro-L-tryptophan + FAD + 2 H2O (R09570, EC 1.14.19.9). Catalysed by tryptophan 7-halogenase: B0W48_16180.
* Ammonia <=> L-Glutamine. ATP + L-Glutamate + Ammonia <=> ADP + Orthophosphate + L-Glutamine (R00253, EC 6.3.1.2). Catalysed by glutamine synthetase: B0W48_09325.
* UDP-2,4-bis(acetamido)-2,4,6-trideoxy-beta-L-altropyranose <=> 2,4-Bis(acetamido)-2,4,6-trideoxy-beta-L-altropyranose. UDP-2,4-bis(acetamido)-2,4,6-trideoxy-beta-L-altropyranose + H2O <=> 2,4-Bis(acetamido)-2,4,6-trideoxy-beta-L-altropyranose + UDP (R09834, EC 3.6.1.57). Catalysed by UDP-2,4-diacetamido-2,4,6-trideoxy-beta-L-altropyranose hydrolase: B0W48_12435.
* (2R)-3-Sulfolactate <=> 3-Sulfopyruvate. (2R)-3-Sulfolactate + NAD+ <=> 3-Sulfopyruvate + NADH + H+ (R07136, EC 1.1.1.37). Catalysed by malate dehydrogenase: B0W48_10625.
* 3-Oxopropanoate <=> Acetyl-CoA. 3-Oxopropanoate + CoA + NAD+ <=> Acetyl-CoA + CO2 + NADH + H+ (R00705, EC 1.2.1.18, 1.2.1.27). Catalysed by malonate-semialdehyde dehydrogenase (acetylating) / methylmalonate-semialdehyde dehydrogenase: B0W48_16830.
* 3-Oxopropanoate <=> Acetyl-CoA. 3-Oxopropanoate + CoA + NADP+ <=> Acetyl-CoA + CO2 + NADPH + H+ (R00706, EC 1.2.1.18). Catalysed by malonate-semialdehyde dehydrogenase (acetylating) / methylmalonate-semialdehyde dehydrogenase: B0W48_16830.
* O-Phospho-L-homoserine <=> L-Threonine. O-Phospho-L-homoserine + H2O <=> L-Threonine + Orthophosphate (R01466, EC 4.2.3.1). Catalysed by threonine synthase: B0W48_04940.
* Reduced FMN <=> FMN. Reduced FMN + NAD+ <=> FMN + NADH + H+ (R05705, EC 1.5.1.41). Catalysed by NAD(P)H-flavin reductase: B0W48_08805.
* 5-Carboxymethyl-2-hydroxymuconate <=> 5-Carboxy-2-oxohept-3-enedioate (R04379, EC 5.3.3.10). Catalysed by 5-carboxymethyl-2-hydroxymuconate isomerase: B0W48_10305.
* 1-Dephospho-KDO2-lipid A <=> 1-PEtN-KDO2-lipid A. Phosphatidylethanolamine + 1-Dephospho-KDO2-lipid A <=> Diacylglycerol + 1-PEtN-KDO2-lipid A (R12202, EC 2.7.8.43). Catalysed by lipid A ethanolaminephosphotransferase: B0W48_06675.
* L-Serine <=> Pyruvate. L-Serine <=> Pyruvate + Ammonia (R00220, EC 4.3.1.17, 4.3.1.19). Catalysed by L-serine dehydratase: B0W48_15105; threonine dehydratase: B0W48_06655.
* 8-Amino-7-(carboxyamino)nonanoate <=> Dethiobiotin. 8-Amino-7-(carboxyamino)nonanoate + ATP <=> Dethiobiotin + ADP + Orthophosphate (R12934, EC 6.3.3.3). Catalysed by dethiobiotin synthetase: B0W48_16375.
* L-Histidine <=> Hercynine. L-Histidine + 3 S-Adenosyl-L-methionine + H+ <=> Hercynine + 3 S-Adenosyl-L-homocysteine (R01169, EC 2.1.1.44). Catalysed by L-histidine Nalpha-methyltransferase: B0W48_16925.
* Decaprenol phosphate + UDP-N-acetyl-D-glucosamine <=> GlcNAc-pyrophosphoryldecaprenol. UDP-N-acetyl-D-glucosamine + Decaprenol phosphate <=> UMP + GlcNAc-pyrophosphoryldecaprenol (R12075, EC 2.7.8.35). Catalysed by UDP-GlcNAc:undecaprenyl-phosphate/decaprenyl-phosphate GlcNAc-1-phosphate transferase: B0W48_06055, B0W48_06075.
* 1D-myo-Inositol 3-phosphate <=> myo-Inositol. 1D-myo-Inositol 3-phosphate + H2O <=> myo-Inositol + Orthophosphate (R01187, EC 3.1.3.25). Catalysed by myo-inositol-1(or 4)-monophosphatase: B0W48_10260.
* L-Tyrosine <=> 3,4-Dihydroxy-L-phenylalanine. L-Tyrosine + Oxygen <=> 3,4-Dihydroxy-L-phenylalanine + H2O (R00731, EC 1.14.18.1). Catalysed by tyrosinase: B0W48_17090.
* (S)-Malate <=> Pyruvate + CO2. (S)-Malate + NADP+ <=> Pyruvate + CO2 + NADPH + H+ (R00216, EC 1.1.1.40). Catalysed by malate dehydrogenase (oxaloacetate-decarboxylating)(NADP+): B0W48_06485.
* UDP-alpha-D-galactose <=> UDP-glucose. UDP-glucose <=> UDP-alpha-D-galactose (R00291, EC 5.1.3.2). Catalysed by UDP-glucose 4-epimerase: B0W48_05850.
* sn-Glycerol 3-phosphate <=> 1-Acyl-sn-glycerol 3-phosphate. sn-Glycerol 3-phosphate + Acyl-CoA <=> 1-Acyl-sn-glycerol 3-phosphate + CoA (R00851, EC 2.3.1.15). Catalysed by glycerol-3-phosphate O-acyltransferase: B0W48_09180.
* 1-Acyl-sn-glycerol 3-phosphate <=> Phosphatidate. Phosphatidate + CoA <=> 1-Acyl-sn-glycerol 3-phosphate + Acyl-CoA (R02241, EC 2.3.1.51). Catalysed by 1-acyl-sn-glycerol-3-phosphate acyltransferase: B0W48_10930.
* (S)-1-Pyrroline-5-carboxylate <=> L-Proline. L-Proline + NAD+ <=> (S)-1-Pyrroline-5-carboxylate + NADH + H+ (R01248, EC 1.5.1.2). Catalysed by pyrroline-5-carboxylate reductase: B0W48_10825.
* Prephenate <=> 3-(4-Hydroxyphenyl)pyruvate. Prephenate + NAD+ <=> 3-(4-Hydroxyphenyl)pyruvate + CO2 + NADH + H+ (R01728, EC 1.3.1.12). Catalysed by chorismate mutase / prephenate dehydrogenase: B0W48_19855.
* Succinate semialdehyde <=> Succinate. Succinate semialdehyde + NAD+ + H2O <=> Succinate + NADH + H+ (R00713, EC 1.2.1.16). Catalysed by succinate-semialdehyde dehydrogenase / glutarate-semialdehyde dehydrogenase: B0W48_05075, gabD.
* Succinate semialdehyde <=> Succinate. Succinate semialdehyde + NADP+ + H2O <=> Succinate + NADPH + H+ (R00714, EC 1.2.1.16, 1.2.1.79). Catalysed by succinate-semialdehyde dehydrogenase / glutarate-semialdehyde dehydrogenase: B0W48_05075, gabD.
* L-Ornithine <=> D-Ornithine (R00672, EC 5.1.1.10). Catalysed by amino-acid racemase: B0W48_16460.
* L-Arogenate <=> L-Phenylalanine. L-Arogenate <=> L-Phenylalanine + H2O + CO2 (R00691, EC 4.2.1.51). Catalysed by chorismate mutase / prephenate dehydratase: B0W48_19850.
* Hexadecanoic acid <=> Palmitoyl-CoA. ATP + Hexadecanoic acid + CoA <=> AMP + Palmitoyl-CoA + Diphosphate (R01280, EC 6.2.1.3). Catalysed by long-chain-fatty-acid---CoA ligase: B0W48_01305.
* D-Ribose 5-phosphate <=> 5-Phospho-alpha-D-ribose 1-diphosphate. ATP + D-Ribose 5-phosphate <=> AMP + 5-Phospho-alpha-D-ribose 1-diphosphate (R01049, EC 2.7.6.1). Catalysed by ribose-phosphate pyrophosphokinase: B0W48_04735, B0W48_19185.
* 2-Oxoadipate <=> Glutaryl-CoA. 2-Oxoadipate + CoA + NAD+ <=> Glutaryl-CoA + CO2 + NADH + H+ (R01933, EC 1.2.1.-). Catalysed by dihydrolipoyl dehydrogenase: B0W48_10580, B0W48_12280; 2-oxoglutarate dehydrogenase E2 component (dihydrolipoamide succinyltransferase): B0W48_17425.
* Cadaverine <=> N-Hydroxycadaverine. Cadaverine + FADH2 + Oxygen <=> N-Hydroxycadaverine + FAD + H2O (R13598, EC 1.14.13.-). Catalysed by putrescine/cadaverine/1,3-diaminopropane N-hydroxylase: B0W48_01790.
* Malonyl-[acyl-carrier protein] + Hexadecanoyl-[acp] <=> 3-Oxostearoyl-[acp]. Hexadecanoyl-[acp] + Malonyl-[acyl-carrier protein] <=> 3-Oxostearoyl-[acp] + Acyl-carrier protein + CO2 (R07762, EC 2.3.1.179, 2.3.1.41). Catalysed by 3-oxoacyl-[acyl-carrier-protein] synthase I: B0W48_00760, B0W48_13270; 3-oxoacyl-[acyl-carrier-protein] synthase II: B0W48_00775, B0W48_18680.
* 3-Oxostearoyl-[acp] <=> (3R)-3-Hydroxyoctadecanoyl-[acyl-carrier protein]. 3-Oxostearoyl-[acp] + NADPH + H+ <=> (3R)-3-Hydroxyoctadecanoyl-[acyl-carrier protein] + NADP+ (R07763, EC 1.1.1.100). Catalysed by 3-oxoacyl-[acyl-carrier protein] reductase: B0W48_00770, fabG.
* (3R)-3-Hydroxyoctadecanoyl-[acyl-carrier protein] <=> (2E)-Octadecenoyl-[acp]. (3R)-3-Hydroxyoctadecanoyl-[acyl-carrier protein] <=> (2E)-Octadecenoyl-[acp] + H2O (R07764, EC 2.3.1.-, 4.2.1.-). Catalysed by 3-hydroxyacyl-[acyl-carrier-protein] dehydratase: B0W48_13560.
* Retinol <=> Retinal. Retinol + NAD+ <=> Retinal + NADH + H+ (R02124, EC 1.1.1.1). Catalysed by S-(hydroxymethyl)glutathione dehydrogenase / alcohol dehydrogenase: B0W48_03295; alcohol dehydrogenase, propanol-preferring: B0W48_01395.
* CoA <=> Acyl-carrier protein. CoA + Apo-[acyl-carrier protein] <=> Adenosine 3',5'-bisphosphate + Acyl-carrier protein (R01625, EC 2.7.8.7). Catalysed by enterobactin synthetase component D / holo-[acyl-carrier protein] synthase: B0W48_09685.
* Pantetheine 4'-phosphate <=> Dephospho-CoA. Dephospho-CoA + H2O <=> Pantetheine 4'-phosphate + AMP (R03036, EC 3.6.1.9). Catalysed by nucleoside triphosphate diphosphatase: B0W48_12160.
* Acetoacetyl-CoA <=> Acetoacetate. Succinyl-CoA + Acetoacetate <=> Succinate + Acetoacetyl-CoA (R00410, EC 2.8.3.5). Catalysed by 3-oxoacid CoA-transferase subunit A: B0W48_16870; 3-oxoacid CoA-transferase subunit B: B0W48_16875.
* (S)-3-Hydroxybutanoyl-CoA <=> (R)-3-Hydroxybutanoyl-CoA (R03276, EC 5.1.2.3). Catalysed by 3-hydroxyacyl-CoA dehydrogenase / enoyl-CoA hydratase / 3-hydroxybutyryl-CoA epimerase: B0W48_19765; 3-hydroxyacyl-CoA dehydrogenase / enoyl-CoA hydratase / 3-hydroxybutyryl-CoA epimerase / enoyl-CoA isomerase: B0W48_08240.
* Crotonoyl-CoA <=> Butanoyl-CoA. Butanoyl-CoA + NAD+ <=> Crotonoyl-CoA + NADH + H+ (R01171, EC 1.3.1.44). Catalysed by enoyl-[acyl-carrier protein] reductase / trans-2-enoyl-CoA reductase (NAD+): B0W48_03870.
* Propanoyl-CoA <=> Propanoyl phosphate. Propanoyl-CoA + Orthophosphate <=> Propanoyl phosphate + CoA (R00921, EC 2.3.1.8). Catalysed by phosphate acetyltransferase: B0W48_16080.
* Propanoyl-CoA <=> 2-Methylacetoacetyl-CoA. Propanoyl-CoA + Acetyl-CoA <=> CoA + 2-Methylacetoacetyl-CoA (R00927, EC 2.3.1.16). Catalysed by acetyl-CoA acyltransferase: B0W48_08245, B0W48_19770.
* Propanoyl-CoA <=> Enzyme N6-(S-propyldihydrolipoyl)lysine. Propanoyl-CoA + Enzyme N6-(dihydrolipoyl)lysine <=> CoA + Enzyme N6-(S-propyldihydrolipoyl)lysine (R10998, EC 2.3.1.168). Catalysed by 2-oxoisovalerate dehydrogenase E2 component (dihydrolipoyl transacylase): B0W48_17350.
* 2,5-Dichloro-4-oxohex-2-enedioate <=> 2,5-Dichloro-carboxymethylenebut-2-en-4-olide. 2,5-Dichloro-carboxymethylenebut-2-en-4-olide + H2O <=> 2,5-Dichloro-4-oxohex-2-enedioate (R06835, EC 3.1.1.45). Catalysed by carboxymethylenebutenolidase: B0W48_13095.
* L-Glutamate <=> L-Glutamine. L-Glutamine + H2O <=> L-Glutamate + Ammonia (R00256, EC 3.5.1.2, 6.3.5.5). Catalysed by glutaminase: B0W48_11580; carbamoyl-phosphate synthase large subunit: carB; carbamoyl-phosphate synthase small subunit: B0W48_18270.
* 2-Oxoglutaramate <=> 2-Oxoglutarate. 2-Oxoglutaramate + H2O <=> 2-Oxoglutarate + Ammonia (R00269, EC 3.5.1.3). Catalysed by omega-amidase: B0W48_07590.
* L-Glutamate <=> D-Glutamate (R00260, EC 5.1.1.3). Catalysed by glutamate racemase: B0W48_09025.
* 2-Oxoglutarate <=> L-Glutamate. 2 L-Glutamate + NADP+ <=> L-Glutamine + 2-Oxoglutarate + NADPH + H+ (R00114, EC 1.4.1.13). Catalysed by glutamate synthase (NADPH) large chain: B0W48_18340; glutamate synthase (NADPH) small chain: B0W48_18335.
* L-Glutamate <=> (S)-1-Pyrroline-5-carboxylate. (S)-1-Pyrroline-5-carboxylate + NAD+ + 2 H2O <=> L-Glutamate + NADH + H+ (R00707, EC 1.2.1.88). Catalysed by RHH-type transcriptional regulator, proline utilization regulon repressor / proline dehydrogenase / delta 1-pyrroline-5-carboxylate dehydrogenase: putA.
* 2-Oxoglutarate <=> L-Glutamate. L-Glutamate + NAD+ + H2O <=> 2-Oxoglutarate + Ammonia + NADH + H+ (R00243, EC 1.4.1.2). Catalysed by glutamate dehydrogenase: B0W48_15980.
* Glyoxylate <=> Glycolate. Glycolate + NADP+ <=> Glyoxylate + NADPH + H+ (R00465, EC 1.1.1.79). Catalysed by glyoxylate/hydroxypyruvate reductase: B0W48_13260.
* (4R)-4-Hydroxy-2-oxoglutarate <=> L-erythro-4-Hydroxyglutamate. L-erythro-4-Hydroxyglutamate + 2-Oxoglutarate <=> (4R)-4-Hydroxy-2-oxoglutarate + L-Glutamate (R05052, EC 2.6.1.1). Catalysed by aspartate aminotransferase: B0W48_19820.
* L-erythro-4-Hydroxyglutamate <=> L-1-Pyrroline-3-hydroxy-5-carboxylate. L-1-Pyrroline-3-hydroxy-5-carboxylate + NAD+ + 2 H2O <=> L-erythro-4-Hydroxyglutamate + NADH + H+ (R04444, EC 1.2.1.88). Catalysed by RHH-type transcriptional regulator, proline utilization regulon repressor / proline dehydrogenase / delta 1-pyrroline-5-carboxylate dehydrogenase: putA.
* L-erythro-4-Hydroxyglutamate <=> L-1-Pyrroline-3-hydroxy-5-carboxylate. L-1-Pyrroline-3-hydroxy-5-carboxylate + NADP+ + 2 H2O <=> L-erythro-4-Hydroxyglutamate + NADPH + H+ (R04445, EC 1.2.1.88). Catalysed by RHH-type transcriptional regulator, proline utilization regulon repressor / proline dehydrogenase / delta 1-pyrroline-5-carboxylate dehydrogenase: putA.
* L-erythro-4-Hydroxyglutamate <=> L-4-Hydroxyglutamate semialdehyde. L-erythro-4-Hydroxyglutamate + NADH + H+ <=> L-4-Hydroxyglutamate semialdehyde + NAD+ + H2O (R05051, EC 1.2.1.88). Catalysed by RHH-type transcriptional regulator, proline utilization regulon repressor / proline dehydrogenase / delta 1-pyrroline-5-carboxylate dehydrogenase: putA.
* Glycine <=> L-2-Amino-3-oxobutanoic acid. Acetyl-CoA + Glycine <=> CoA + L-2-Amino-3-oxobutanoic acid (R00371, EC 2.3.1.29). Catalysed by glycine C-acetyltransferase: B0W48_11670.
* Glycine <=> L-Threonine. L-Threonine <=> Glycine + Acetaldehyde (R00751, EC 4.1.2.48). Catalysed by threonine aldolase: B0W48_00140.
* L-Threonine <=> L-2-Amino-3-oxobutanoic acid. L-Threonine + NAD+ <=> L-2-Amino-3-oxobutanoic acid + NADH + H+ (R01465, EC 1.1.1.103). Catalysed by threonine 3-dehydrogenase: B0W48_11675.
* Glycine <=> Hydrogen cyanide. Glycine + 2 Acceptor <=> Hydrogen cyanide + CO2 + 2 Reduced acceptor (R05704, EC 1.4.99.5). Catalysed by hydrogen cyanide synthase HcnA: B0W48_15825; hydrogen cyanide synthase HcnB: B0W48_15830; hydrogen cyanide synthase HcnC: B0W48_15835.
* Acetate <=> Acetyl adenylate. ATP + Acetate <=> Diphosphate + Acetyl adenylate (R00316, EC 6.2.1.1). Catalysed by acetyl-CoA synthetase: B0W48_11965.
* Acetyl adenylate <=> Acetyl-CoA. Acetyl adenylate + CoA <=> AMP + Acetyl-CoA (R00236, EC 6.2.1.1). Catalysed by acetyl-CoA synthetase: B0W48_11965.
* Acetaldehyde <=> Acetate. Acetaldehyde + NADP+ + H2O <=> Acetate + NADPH + H+ (R00711, EC 1.2.1.-). Catalysed by aldehyde dehydrogenase: B0W48_03040.
* Acetaldehyde <=> Phosphonoacetaldehyde. Phosphonoacetaldehyde + H2O <=> Acetaldehyde + Orthophosphate (R00747, EC 3.11.1.1). Catalysed by phosphonoacetaldehyde hydrolase: B0W48_18785.
* Pyruvate <=> Acetyl-CoA. Pyruvate + CoA + NAD+ <=> Acetyl-CoA + CO2 + NADH + H+ (R00209, EC 1.2.1.104). Catalysed by pyruvate dehydrogenase E1 component: B0W48_10570; dihydrolipoyl dehydrogenase: B0W48_10580, B0W48_12280; pyruvate dehydrogenase E2 component (dihydrolipoyllysine-residue acetyltransferase): aceF (B0W48_10575).
* Pyruvate <=> (R)-Lactate. (R)-Lactate + NAD+ <=> Pyruvate + NADH + H+ (R00704, EC 1.1.1.28). Catalysed by D-lactate dehydrogenase: B0W48_18075.
* Pyruvate <=> L-Cysteine. L-Cysteine + H2O <=> Hydrogen sulfide + Pyruvate + Ammonia (R00782, EC 4.4.1.13). Catalysed by cysteine-S-conjugate beta-lyase: B0W48_14495.
* L-Cystine <=> Thiocysteine. L-Cystine + H2O <=> Pyruvate + Ammonia + Thiocysteine (R02408, EC 4.4.1.13). Catalysed by cysteine-S-conjugate beta-lyase: B0W48_14495.
* L-Cysteate <=> 3-Sulfopyruvate. L-Cysteate + 2-Oxoglutarate <=> 3-Sulfopyruvate + L-Glutamate (R02433, EC 2.6.1.1). Catalysed by aspartate aminotransferase: B0W48_19820.
* D-Alanine <=> D-Alanyl-D-alanine. ATP + 2 D-Alanine <=> ADP + Orthophosphate + D-Alanyl-D-alanine (R01150, EC 6.3.2.4). Catalysed by D-alanine-D-alanine ligase: B0W48_05360.
* L-Cysteine <=> D-Cysteine (R00903, EC 5.1.1.10). Catalysed by amino-acid racemase: B0W48_16460.
* 3-Sulfinylpyruvate <=> 3-Sulfino-L-alanine. 3-Sulfino-L-alanine + 2-Oxoglutarate <=> 3-Sulfinylpyruvate + L-Glutamate (R02619, EC 2.6.1.1). Catalysed by aspartate aminotransferase: B0W48_19820.
* L-Cysteine + [Enzyme]-cysteine <=> [Enzyme]-S-sulfanylcysteine. [Enzyme]-cysteine + L-Cysteine <=> [Enzyme]-S-sulfanylcysteine + L-Alanine (R07460, EC 2.8.1.7). Catalysed by cysteine desulfurase: B0W48_06255, B0W48_14980.
* Mercaptopyruvate <=> L-Cysteine. L-Cysteine + 2-Oxoglutarate <=> Mercaptopyruvate + Glutamate (R00896, EC 2.6.1.1). Catalysed by aspartate aminotransferase: B0W48_19820.
* Phosphoenolpyruvate <=> Pyruvate. Nucleoside triphosphate + Pyruvate <=> NDP + Phosphoenolpyruvate (R02320, EC 2.7.1.40). Catalysed by pyruvate kinase: B0W48_17585.
* Oxaloacetate <=> L-Aspartate. L-Aspartate + H2O + Oxygen <=> Oxaloacetate + Ammonia + Hydrogen peroxide (R00357, EC 1.4.3.16). Catalysed by L-aspartate oxidase: B0W48_12085.
* Oxaloacetate <=> Pyruvate. Oxaloacetate + 2 Sodium cation <=> Pyruvate + CO2 + 2 Sodium cation (R12212, EC 7.2.4.2). Catalysed by oxaloacetate decarboxylase (Na+ extruding) subunit alpha: B0W48_11280; oxaloacetate decarboxylase (Na+ extruding) subunit gamma: B0W48_11275; carboxybiotin decarboxylase: B0W48_11285.
* Glyoxylate <=> Glycolate. Glycolate + NAD+ <=> Glyoxylate + NADH + H+ (R00717, EC 1.1.1.29). Catalysed by glycerate dehydrogenase: B0W48_10745.
* 2-Oxoglutarate <=> Succinyl-CoA. 2-Oxoglutarate + CoA + NAD+ <=> Succinyl-CoA + CO2 + NADH + H+ (R08549, EC 1.2.1.105). Catalysed by 2-oxoglutarate dehydrogenase E1 component: B0W48_17430; dihydrolipoyl dehydrogenase: B0W48_10580, B0W48_12280; 2-oxoglutarate dehydrogenase E2 component (dihydrolipoamide succinyltransferase): B0W48_17425.
* D-Glutamate <=> D-Glutamine. D-Glutamine + H2O <=> D-Glutamate + Ammonia (R01579, EC 3.5.1.2). Catalysed by glutaminase: B0W48_11580.
* L-Glutamine <=> D-Glutamine (R00579, EC 5.1.1.10). Catalysed by amino-acid racemase: B0W48_16460.
* 2-Methylprop-2-enoyl-CoA <=> (S)-3-Hydroxyisobutyryl-CoA. 2-Methylprop-2-enoyl-CoA + H2O <=> (S)-3-Hydroxyisobutyryl-CoA (R04224, EC 4.2.1.17). Catalysed by 3-hydroxyacyl-CoA dehydrogenase / enoyl-CoA hydratase / 3-hydroxybutyryl-CoA epimerase: B0W48_19765; 3-hydroxyacyl-CoA dehydrogenase / enoyl-CoA hydratase / 3-hydroxybutyryl-CoA epimerase / enoyl-CoA isomerase: B0W48_08240.
* (S)-3-Hydroxyisobutyrate <=> (S)-Methylmalonate semialdehyde. (S)-3-Hydroxyisobutyrate + NAD+ <=> (S)-Methylmalonate semialdehyde + NADH + H+ (R05066, EC 1.1.1.31). Catalysed by 3-hydroxyisobutyrate dehydrogenase: B0W48_16810.
* (S)-Methylmalonate semialdehyde <=> Propanoyl-CoA. (S)-Methylmalonate semialdehyde + CoA + NAD+ <=> Propanoyl-CoA + CO2 + NADH + H+ (R00935, EC 1.2.1.27). Catalysed by malonate-semialdehyde dehydrogenase (acetylating) / methylmalonate-semialdehyde dehydrogenase: B0W48_16830.
* 2-Methylpropanoyl-CoA <=> [Dihydrolipoyllysine-residue (2-methylpropanoyl)transferase] S-(2-methylpropanoyl)dihydrolipoyllysine. 2-Methylpropanoyl-CoA + Enzyme N6-(dihydrolipoyl)lysine <=> CoA + [Dihydrolipoyllysine-residue (2-methylpropanoyl)transferase] S-(2-methylpropanoyl)dihydrolipoyllysine (R02662, EC 2.3.1.168). Catalysed by 2-oxoisovalerate dehydrogenase E2 component (dihydrolipoyl transacylase): B0W48_17350.
* (9Z,12Z,15Z)-Octadecatrienoic acid <=> Phosphatidylcholine. Phosphatidylcholine + H2O <=> 1-Acyl-sn-glycero-3-phosphocholine + (9Z,12Z,15Z)-Octadecatrienoic acid (R07859, EC 3.1.1.4). Catalysed by phospholipase A1/A2: B0W48_09405.
* (9Z,12Z,15Z)-Octadecatrienoic acid <=> Phosphatidylcholine. Phosphatidylcholine + H2O <=> 2-Acyl-sn-glycero-3-phosphocholine + (9Z,12Z,15Z)-Octadecatrienoic acid (R07860, EC 3.1.1.32). Catalysed by phospholipase A1/A2: B0W48_09405.
* Phenylpyruvate <=> 2-Hydroxyphenylacetate. Phenylpyruvate + Oxygen <=> 2-Hydroxyphenylacetate + CO2 (R01372, EC 1.13.11.27). Catalysed by 4-hydroxyphenylpyruvate dioxygenase: B0W48_13180.
* L-Phenylalanine <=> 2-Phenylacetamide. L-Phenylalanine + Oxygen <=> 2-Phenylacetamide + CO2 (R00698, EC 1.11.1.21). Catalysed by catalase-peroxidase: B0W48_02205.
* L-Phenylalanine <=> L-Tyrosine. Tetrahydrobiopterin + L-Phenylalanine + Oxygen <=> Dihydrobiopterin + L-Tyrosine + H2O (R01795, EC 1.14.16.1). Catalysed by phenylalanine-4-hydroxylase: B0W48_13475.
* L-Tyrosine + 3,4-Dihydroxy-L-phenylalanine <=> Dopaquinone. 3,4-Dihydroxy-L-phenylalanine + L-Tyrosine + Oxygen <=> Dopaquinone + 3,4-Dihydroxy-L-phenylalanine + H2O (R02078, EC 1.14.18.1). Catalysed by tyrosinase: B0W48_17090.
* 4-Coumaryl alcohol <=> p-Hydroxyphenyl lignin (R04007, EC 1.11.1.21). Catalysed by catalase-peroxidase: B0W48_02205.
* Coniferyl alcohol <=> Guaiacyl lignin (R02596, EC 1.11.1.21). Catalysed by catalase-peroxidase: B0W48_02205.
* Sinapyl alcohol <=> Syringyl lignin (R03919, EC 1.11.1.21). Catalysed by catalase-peroxidase: B0W48_02205.
* Itaconate <=> Itaconyl-CoA. ATP + Itaconate + CoA <=> ADP + Orthophosphate + Itaconyl-CoA (R02404, EC 6.2.1.5). Catalysed by succinyl-CoA synthetase alpha subunit: B0W48_17415; succinyl-CoA synthetase beta subunit: B0W48_17420.
* Glycerone phosphate <=> Methylglyoxal. Glycerone phosphate <=> Methylglyoxal + Orthophosphate (R01016, EC 4.2.3.3). Catalysed by methylglyoxal synthase: B0W48_13145.
* GTP <=> GMP. GTP + H2O <=> GMP + Diphosphate (R00426, EC 3.6.1.9). Catalysed by nucleoside triphosphate diphosphatase: B0W48_12160.
* GTP <=> Guanosine 3'-diphosphate 5'-triphosphate. ATP + GTP <=> AMP + Guanosine 3'-diphosphate 5'-triphosphate (R00429, EC 2.7.6.5). Catalysed by GTP pyrophosphokinase: B0W48_12155; GTP diphosphokinase / guanosine-3',5'-bis(diphosphate) 3'-diphosphatase: B0W48_06785; GTP pyrophosphokinase: B0W48_17955.
* Guanosine 3'-diphosphate 5'-triphosphate <=> Guanosine 3',5'-bis(diphosphate). Guanosine 3'-diphosphate 5'-triphosphate + H2O <=> Guanosine 3',5'-bis(diphosphate) + Orthophosphate (R03409, EC 3.6.1.11, 3.6.1.40). Catalysed by exopolyphosphatase / guanosine-5'-triphosphate,3'-diphosphate pyrophosphatase: B0W48_08875, B0W48_10165.
* Guanosine 3',5'-bis(diphosphate) <=> GDP. Guanosine 3',5'-bis(diphosphate) + H2O <=> GDP + Diphosphate (R00336, EC 3.1.7.2). Catalysed by GTP diphosphokinase / guanosine-3',5'-bis(diphosphate) 3'-diphosphatase: B0W48_06785.
* GDP <=> GTP. GTP + Pyruvate <=> GDP + Phosphoenolpyruvate (R00430, EC 2.7.1.40). Catalysed by pyruvate kinase: B0W48_17585.
* GMP <=> Guanosine. ATP + Guanosine <=> ADP + GMP (R01228, EC 2.7.1.73). Catalysed by inosine kinase: B0W48_11585.
* Xanthosine 5'-phosphate <=> Xanthosine. Xanthosine 5'-phosphate + H2O <=> Xanthosine + Orthophosphate (R02719, EC 3.1.3.5). Catalysed by 5'/3'-nucleotidase: B0W48_11915; 5'-nucleotidase / UDP-sugar diphosphatase: ushA, B0W48_13185.
* Xanthosine <=> Xanthine. Xanthosine + Orthophosphate <=> Xanthine + alpha-D-Ribose 1-phosphate (R02297, EC 2.4.2.1). Catalysed by purine-nucleoside phosphorylase: B0W48_02170; purine/pyrimidine-nucleoside phosphorylase: B0W48_11835.
* dGTP <=> dGMP. dGTP + H2O <=> dGMP + Diphosphate (R01855, EC 3.6.1.-). Catalysed by XTP/dITP diphosphohydrolase: B0W48_10810.
* dGTP <=> Deoxyguanosine. dGTP + H2O <=> Deoxyguanosine + Triphosphate (R01856, EC 3.1.5.1). Catalysed by dGTPase: B0W48_02305, B0W48_17910.
* Deoxyguanosine <=> dGMP. dGMP + H2O <=> Deoxyguanosine + Orthophosphate (R01968, EC 3.1.3.5). Catalysed by 5'/3'-nucleotidase: B0W48_11915; 5'-nucleotidase / UDP-sugar diphosphatase: ushA, B0W48_13185.
* Deoxyguanosine <=> Guanine. Deoxyguanosine + Orthophosphate <=> Guanine + 2-Deoxy-D-ribose 1-phosphate (R01969, EC 2.4.2.1). Catalysed by purine-nucleoside phosphorylase: B0W48_02170.
* Dihydrofolate <=> Folate. Dihydrofolate + NAD+ <=> Folate + NADH + H+ (R02235, EC 1.5.1.3). Catalysed by dihydrofolate reductase: B0W48_10650.
* Folate <=> Tetrahydrofolate. Tetrahydrofolate + 2 NAD+ <=> Folate + 2 NADH + 2 H+ (R00937, EC 1.5.1.3). Catalysed by dihydrofolate reductase: B0W48_10650.
* Tetrahydrofolate <=> 10-Formyltetrahydrofolate. 10-Formyltetrahydrofolate + H2O <=> Formate + Tetrahydrofolate (R00944, EC 3.5.1.10). Catalysed by formyltetrahydrofolate deformylase: B0W48_11980.
